The Consensus Genome-Scale Metabolic Model of Yeast (hongzhonglu/Unified_Yeast_GEMs_Database): RNA degradation
Organism: Saccharomyces cerevisiae S288C
3 reactions and 2 genes.

- 2-phospho-D-glyceric acid <=> H2O + phosphoenolpyruvate in the cytoplasm. enolase (EC 4.2.1.11), encoded by ERR2 [YPL281C].
- ATP + D-fructose 6-phosphate => ADP + D-fructose 1,6-bisphosphate + H+ in the cytoplasm. phosphofructokinase (EC 2.7.1.11), encoded by PFK1 [YGR240C].
- ATP + sedoheptulose 7-phosphate => ADP + H+ + sedoheptulose 1,7-bisphosphate in the cytoplasm. phosphofructokinase (s7p) (EC 2.7.1.11), encoded by PFK1 [YGR240C].